# Folate biosynthesis - Xanthomonas citri subsp. citri UI6
KEGG pathway xcj00790
Organism: Xanthomonas citri subsp. citri UI6 (Prokaryotes > Bacteria > other Gammaproteobacteria > Xanthomonas)
The steps and any description are KEGG's general ones. This genome's genes are matched to them by orthology.
Class: Metabolism > Metabolism of cofactors and vitamins

[Tetrahydrofolate biosynthesis, GTP => THF (module M00126, complete in this genome)]
1. GTP => Formamidopyrimidine nucleoside triphosphate. GTP + H2O <=> Formamidopyrimidine nucleoside triphosphate (R00428, EC 3.5.4.16). Catalysed by GTP cyclohydrolase IA: J158_04436; GTP cyclohydrolase IB: J158_01924.
2. Formamidopyrimidine nucleoside triphosphate => 2,5-Diaminopyrimidine nucleoside triphosphate. Formamidopyrimidine nucleoside triphosphate + H2O <=> 2,5-Diaminopyrimidine nucleoside triphosphate + Formate (R05046, EC 3.5.4.16). Catalysed by GTP cyclohydrolase IA: J158_04436; GTP cyclohydrolase IB: J158_01924.
3. 2,5-Diaminopyrimidine nucleoside triphosphate <=> 2,5-Diamino-6-(5'-triphosphoryl-3',4'-trihydroxy-2'-oxopentyl)-amino-4-oxopyrimidine (R05048, EC 3.5.4.16). Catalysed by GTP cyclohydrolase IA: J158_04436; GTP cyclohydrolase IB: J158_01924.
4. 2,5-Diamino-6-(5'-triphosphoryl-3',4'-trihydroxy-2'-oxopentyl)-amino-4-oxopyrimidine => 7,8-Dihydroneopterin 3'-triphosphate. 7,8-Dihydroneopterin 3'-triphosphate + H2O <=> 2,5-Diamino-6-(5'-triphosphoryl-3',4'-trihydroxy-2'-oxopentyl)-amino-4-oxopyrimidine (R04639, EC 3.5.4.16). Catalysed by GTP cyclohydrolase IA: J158_04436; GTP cyclohydrolase IB: J158_01924.
5. 7,8-Dihydroneopterin 3'-triphosphate => Dihydroneopterin phosphate. Reaction R04638. No gene is listed for this step.
6. Dihydroneopterin phosphate => 7,8-Dihydroneopterin. Reaction R04621. No gene is listed for this step.
  Alternative to steps 5-6: 7,8-Dihydroneopterin 3'-triphosphate => 7,8-Dihydroneopterin. 7,8-Dihydroneopterin 3'-triphosphate + 3 H2O <=> 7,8-Dihydroneopterin + 3 Orthophosphate (R04620, EC 3.1.3.1). Catalysed by alkaline phosphatase: J158_02928; alkaline phosphatase D: J158_04297, J158_04299.
7. 7,8-Dihydroneopterin => 6-(Hydroxymethyl)-7,8-dihydropterin. 7,8-Dihydroneopterin <=> Glycolaldehyde + 6-(Hydroxymethyl)-7,8-dihydropterin (R03504, EC 4.1.2.25). Catalysed by 7,8-dihydroneopterin aldolase/epimerase/oxygenase: J158_04025.
8. 6-(Hydroxymethyl)-7,8-dihydropterin => 6-Hydroxymethyl-7,8-dihydropterin diphosphate. ATP + 6-(Hydroxymethyl)-7,8-dihydropterin <=> AMP + 6-Hydroxymethyl-7,8-dihydropterin diphosphate (R03503, EC 2.7.6.3). Catalysed by 2-amino-4-hydroxy-6-hydroxymethyldihydropteridine diphosphokinase: J158_00804, J158_01929.
9. From the product of step 7: 6-(Hydroxymethyl)-7,8-dihydropterin => Dihydropteroate. 6-(Hydroxymethyl)-7,8-dihydropterin + 4-Aminobenzoate <=> Dihydropteroate + H2O (R03066, EC 2.5.1.15). Catalysed by dihydropteroate synthase: J158_01876.
10. From the product of step 8: 6-Hydroxymethyl-7,8-dihydropterin diphosphate => Dihydropteroate. 6-Hydroxymethyl-7,8-dihydropterin diphosphate + 4-Aminobenzoate <=> Diphosphate + Dihydropteroate (R03067, EC 2.5.1.15). Catalysed by dihydropteroate synthase: J158_01876.
11. Dihydropteroate => Dihydrofolate. ATP + Dihydropteroate + L-Glutamate <=> ADP + Orthophosphate + Dihydrofolate (R02237, EC 6.3.2.12, 6.3.2.17). Catalysed by dihydrofolate synthase / folylpolyglutamate synthase: J158_01151.
12. Dihydrofolate <=> Tetrahydrofolate. Tetrahydrofolate + NAD+ <=> Dihydrofolate + NADH + H+ (R00936, EC 1.5.1.3). Catalysed by dihydrofolate reductase: J158_00968. Alternatively: Tetrahydrofolate + NADP+ <=> Dihydrofolate + NADPH + H+ (R00939, EC 1.5.1.3). Catalysed by dihydrofolate reductase: J158_00968.

[PreQ1 biosynthesis, GTP => 7-Aminomethyl-7-deazaguanine (module M00988, complete in this genome)]
1. GTP => Formamidopyrimidine nucleoside triphosphate. Reaction R00428 (J158_04436, J158_01924), as in step 1 of module M00126.
2. Formamidopyrimidine nucleoside triphosphate => 2,5-Diaminopyrimidine nucleoside triphosphate. Reaction R05046 (J158_04436, J158_01924), as in step 2 of module M00126.
3. 2,5-Diaminopyrimidine nucleoside triphosphate => 2,5-Diamino-6-(5'-triphosphoryl-3',4'-trihydroxy-2'-oxopentyl)-amino-4-oxopyrimidine. Reaction R05048 (J158_04436, J158_01924), as in step 3 of module M00126.
4. 2,5-Diamino-6-(5'-triphosphoryl-3',4'-trihydroxy-2'-oxopentyl)-amino-4-oxopyrimidine => 7,8-Dihydroneopterin 3'-triphosphate. Reaction R04639 (J158_04436, J158_01924), as in step 4 of module M00126.
5. 7,8-Dihydroneopterin 3'-triphosphate => 6-Carboxy-5,6,7,8-tetrahydropterin. 7,8-Dihydroneopterin 3'-triphosphate + H2O <=> 6-Carboxy-5,6,7,8-tetrahydropterin + Acetaldehyde + Triphosphate (R09959, EC 4.1.2.50). Catalysed by 6-pyruvoyltetrahydropterin/6-carboxytetrahydropterin synthase: J158_03776.
6. 6-Carboxy-5,6,7,8-tetrahydropterin => 7-Carboxy-7-carbaguanine. 6-Carboxy-5,6,7,8-tetrahydropterin <=> 7-Carboxy-7-carbaguanine + Ammonia (R10002, EC 4.3.99.3). Catalysed by 7-carboxy-7-deazaguanine synthase: J158_03299.
7. 7-Carboxy-7-carbaguanine => 7-Cyano-7-carbaguanine. 2 ATP + Ammonia + 7-Carboxy-7-carbaguanine <=> 2 AMP + 2 Diphosphate + 7-Cyano-7-carbaguanine (R09978, EC 6.3.4.20). Catalysed by 7-cyano-7-deazaguanine synthase: J158_03297.
8. 7-Cyano-7-carbaguanine => 7-Aminomethyl-7-carbaguanine. 7-Aminomethyl-7-carbaguanine + 2 NADP+ <=> 7-Cyano-7-carbaguanine + 2 NADPH + 2 H+ (R07605, EC 1.7.1.13). Catalysed by 7-cyano-7-deazaguanine reductase: J158_04001.

[Molybdenum cofactor biosynthesis, GTP => molybdenum cofactor (module M00880, complete in this genome)]
1. GTP => (8S)-3',8-Cyclo-7,8-dihydroguanosine 5'-triphosphate. GTP + S-Adenosyl-L-methionine + Reduced acceptor <=> (8S)-3',8-Cyclo-7,8-dihydroguanosine 5'-triphosphate + 5'-Deoxyadenosine + L-Methionine + Acceptor (R09394, EC 4.1.99.22). Catalysed by GTP 3',8-cyclase: J158_01228.
2. (8S)-3',8-Cyclo-7,8-dihydroguanosine 5'-triphosphate => Precursor Z. (8S)-3',8-Cyclo-7,8-dihydroguanosine 5'-triphosphate + H2O <=> Precursor Z + Diphosphate (R11372, EC 4.6.1.17). Catalysed by cyclic pyranopterin monophosphate synthase: J158_01229.
3. Precursor Z => Molybdopterin. Precursor Z + 2 Thiocarboxy-[sulfur-carrier protein] <=> Molybdopterin + 2 Sulfur-carrier protein (R09395, EC 2.8.1.12). Catalysed by molybdopterin synthase catalytic subunit: J158_01231.
4. Molybdopterin => Adenylated molybdopterin. ATP + Molybdopterin <=> Diphosphate + Adenylated molybdopterin (R09726, EC 2.7.7.75). Catalysed by molybdopterin adenylyltransferase: J158_01065.
5. Adenylated molybdopterin => Molybdoenzyme molybdenum cofactor. Adenylated molybdopterin + Molybdate <=> Molybdoenzyme molybdenum cofactor + AMP + H2O (R09735, EC 2.10.1.1). Catalysed by molybdopterin molybdotransferase: J158_02170, J158_02180.

[Further reactions]
  GTP => 2,5-Diamino-6-(5-phospho-D-ribosylamino)pyrimidin-4(3H)-one. GTP + 4 H2O <=> Formate + 2,5-Diamino-6-(5-phospho-D-ribosylamino)pyrimidin-4(3H)-one + 2 Orthophosphate (R00425, EC 3.5.4.25). Catalysed by GTP cyclohydrolase II: J158_03946; 3,4-dihydroxy 2-butanone 4-phosphate synthase / GTP cyclohydrolase II: J158_00870.
  7,8-Dihydroneopterin 3'-triphosphate => 6-Pyruvoyltetrahydropterin. 7,8-Dihydroneopterin 3'-triphosphate <=> 6-Pyruvoyltetrahydropterin + Triphosphate (R04286, EC 4.2.3.12). Catalysed by 6-pyruvoyltetrahydropterin/6-carboxytetrahydropterin synthase: J158_03776.
  7,8-Dihydroneopterin => 7,8-Dihydroxanthopterin. 7,8-Dihydroneopterin + Oxygen <=> 7,8-Dihydroxanthopterin + Formate + Glycolaldehyde (R11037, EC 1.13.11.81). Catalysed by 7,8-dihydroneopterin aldolase/epimerase/oxygenase: J158_04025.
  7,8-Dihydroneopterin <=> 7,8-Dihydromonapterin (R11073, EC 5.1.99.8). Catalysed by 7,8-dihydroneopterin aldolase/epimerase/oxygenase: J158_04025.
  Dihydrofolate <=> Folate. Dihydrofolate + NAD+ <=> Folate + NADH + H+ (R02235, EC 1.5.1.3). Catalysed by dihydrofolate reductase: J158_00968.
  Folate => Tetrahydrofolate. Tetrahydrofolate + 2 NAD+ <=> Folate + 2 NADH + 2 H+ (R00937, EC 1.5.1.3). Catalysed by dihydrofolate reductase: J158_00968.
  Tetrahydrofolate <=> THF-L-glutamate. ATP + Tetrahydrofolate + L-Glutamate <=> ADP + Orthophosphate + THF-L-glutamate (R00942, EC 6.3.2.17). Catalysed by dihydrofolate synthase / folylpolyglutamate synthase: J158_01151.
  Folate => Tetrahydrofolate. Tetrahydrofolate + 2 NADP+ <=> Folate + 2 NADPH + 2 H+ (R00940, EC 1.5.1.3). Catalysed by dihydrofolate reductase: J158_00968.
  Dihydrofolate <=> Folate. Dihydrofolate + NADP+ <=> Folate + NADPH + H+ (R02236, EC 1.5.1.3). Catalysed by dihydrofolate reductase: J158_00968.
  Tetrahydrobiopterin => 4a-Hydroxytetrahydrobiopterin. L-Phenylalanine + Tetrahydrobiopterin + Oxygen <=> L-Tyrosine + 4a-Hydroxytetrahydrobiopterin (R07211, EC 1.14.16.1). Catalysed by phenylalanine-4-hydroxylase: J158_00288.
  4a-Hydroxytetrahydrobiopterin => Dihydrobiopterin. 4a-Hydroxytetrahydrobiopterin <=> Dihydrobiopterin + H2O (R04734, EC 4.2.1.96). Catalysed by 4a-hydroxytetrahydrobiopterin dehydratase: J158_02265.
  7,8-Dihydrobiopterin => Tetrahydrobiopterin. Tetrahydrobiopterin + NADP+ <=> 7,8-Dihydrobiopterin + NADPH + H+ (R11765, EC 1.5.1.3, 1.5.1.33). Catalysed by dihydrofolate reductase: J158_00968; pteridine reductase: J158_00805.
  Molybdoenzyme molybdenum cofactor => Guanylyl molybdenum cofactor. Molybdoenzyme molybdenum cofactor + GTP <=> Guanylyl molybdenum cofactor + Diphosphate (R11581, EC 2.7.7.77). Catalysed by molybdenum cofactor guanylyltransferase: J158_02181.
  Molybdoenzyme molybdenum cofactor => Cytidylyl molybdenum cofactor. Molybdoenzyme molybdenum cofactor + CTP <=> Cytidylyl molybdenum cofactor + Diphosphate (R11582, EC 2.7.7.76). Catalysed by molybdenum cofactor cytidylyltransferase: J158_03059.
  Biopterin => Tetrahydrobiopterin. Tetrahydrobiopterin + 2 NADP+ <=> Biopterin + 2 NADPH + 2 H+ (R01812, EC 1.5.1.33). Catalysed by pteridine reductase: J158_00805.
  Biopterin => 7,8-Dihydrobiopterin. 7,8-Dihydrobiopterin + NADP+ <=> Biopterin + NADPH + H+ (R12644, EC 1.5.1.33). Catalysed by pteridine reductase: J158_00805.
  Chorismate => 4-Amino-4-deoxychorismate. Chorismate + 2 L-Glutamine + H2O <=> 4-Amino-4-deoxychorismate + 2 L-Glutamate + Ammonia (R12939, EC 2.6.1.123). Catalysed by 4-amino-4-deoxychorismate synthase (2-amino-4-deoxychorismate-forming) component I: J158_01261.
  THF-polyglutamate <=> THF-polyglutamate. ATP + THF-polyglutamate(n) + L-Glutamate <=> ADP + Orthophosphate + THF-polyglutamate(n+1) (R04241, EC 6.3.2.17). Catalysed by dihydrofolate synthase / folylpolyglutamate synthase: J158_01151.

[Compounds on the reference map, across all species]
GTP; Tetrahydrofolate; 5-Phospho-alpha-D-ribose 1-diphosphate; 4-Hydroxybenzoate; Chorismate; Glycolaldehyde; Dihydrobiopterin; Tetrahydrobiopterin; Dihydrofolate; Folate; 4-Aminobenzoate; Sepiapterin; Dihydropteroate; 5,6,7,8-Tetrahydromethanopterin; 6-(Hydroxymethyl)-7,8-dihydropterin; 2,5-Diamino-6-(5-phospho-D-ribosylamino)pyrimidin-4(3H)-one; Pyrimidodiazepine; 7,8-Dihydrobiopterin; THF-polyglutamate; 6-Pyruvoyltetrahydropterin; 6-Lactoyl-5,6,7,8-tetrahydropterin; 6-Hydroxymethyl-7,8-dihydropterin diphosphate; 7,8-Dihydroneopterin; 7,8-Dihydroneopterin 3'-triphosphate; Formamidopyrimidine nucleoside triphosphate; 2,5-Diaminopyrimidine nucleoside triphosphate; Molybdopterin; Dihydroneopterin phosphate; Neopterin; 7,8-Dihydromethanopterin; 2,5-Diamino-6-(5'-triphosphoryl-3',4'-trihydroxy-2'-oxopentyl)-amino-4-oxopyrimidine; Biopterin; THF-L-glutamate; 4-Amino-4-deoxychorismate; 4a-Hydroxytetrahydrobiopterin; 7-Cyano-7-carbaguanine; 7-Aminomethyl-7-carbaguanine; Molybdoenzyme molybdenum cofactor; Precursor Z; Tetrahydrosarcinapterin; Adenylated molybdopterin; Guanylyl molybdenum cofactor; 6-Carboxy-5,6,7,8-tetrahydropterin; 7-Carboxy-7-carbaguanine; L-threo-Tetrahydrobiopterin; 4-(beta-D-Ribofuranosyl)aniline 5'-phosphate; N-[(7,8-Dihydropterin-6-yl)methyl]-4-(beta-D-ribofuranosyl)aniline 5'-phosphate; 7,8-Dihydroneopterin 2'-phosphate; 7,8-Dihydroneopterin 2',3'-cyclic phosphate; 5,6,7,8-Tetrahydromonapterin; 7,8-Dihydromonapterin; 7,8-Dihydroxanthopterin; 7,8-Dihydromonapterin 3'-triphosphate; 4-(beta-D-Ribofuranosyl)phenol 5'-phosphate; (8S)-3',8-Cyclo-7,8-dihydroguanosine 5'-triphosphate; Cytidylyl molybdenum cofactor; Thio-molybdenum cofactor; 6-(1'-Hydroxy-2'-oxopropyl)-tetrahydropterin

[Modules complete in this genome]
  Tetrahydrofolate biosynthesis, GTP => THF (M00126)
  Molybdenum cofactor biosynthesis, GTP => molybdenum cofactor (M00880)
  PreQ1 biosynthesis, GTP => 7-Aminomethyl-7-deazaguanine (M00988)

[Related pathways]
  Purine metabolism; Benzoate degradation; Phenylalanine, tyrosine and tryptophan biosynthesis; One carbon pool by folate; Methane metabolism
